One subsystem of 1502943.3 (emmamglass/ProbioticsAndWomensHealth), a genome-scale metabolic model of Veillonella seminalis: 5 reactions and 3 genes.
The model file names no subsystems; reactions are grouped by the subsystem or pathway that their identifiers have in BiGG, VMH, KEGG or MetaCyc, so a group may be only a fragment of its pathway.
Gene identifiers with a prefix, such as lmoi:VV02_08280, appear to be sequence matches in KEGG and can belong to other species.

1. 4-isopropenyl-7-methyloxepan-2-one lactonohydrolase, EC 3.1.1.83
   H2O + (4S,7R)-4-Isopropenyl-7-methyl-2-oxo-oxepanone -> (3S)-6-Hydroxy-3-isopropenyl-heptanoate + H+  (cytosol)
   Genes: lmoi:VV02_08280 or lmoi:VV02_16325

2. limonene,NADPH:oxygen oxidoreductase, EC 1.14.13.107
   (+)-Limonene + NADPH + O2 + H+ -> Limonene oxide + H2O + NADP  (cytosol)
   Genes: mmal:CKJ54_11695

3. (S)-limonene,NADH:oxygen oxidoreductase, EC 1.14.13.107
   Limonene + NADH + O2 + H+ -> (4S)-Limonene-1,2-epoxide + H2O + NAD  (cytosol)
   Genes: mmal:CKJ54_11695

4. Limonene 1,2-Monooxygenase, EC 1.14.13.107
   NADH + O2 + H+ + (+)-Limonene -> H2O + NAD + Limonene oxide  (cytosol)
   Genes: mmal:CKJ54_11695

5. (S)-limonene,NADPH:oxygen oxidoreductase, EC 1.14.13.107
   NADPH + O2 + H+ + Limonene -> H2O + NADP + (4S)-Limonene-1,2-epoxide  (cytosol)
   Genes: mmal:CKJ54_11695

Subsystem: Limonene and pinene degradation